One subsystem of AGORA2 Salmonella enterica subsp enterica serovar Heidelberg str 41565, a genome-scale metabolic model of Salmonella enterica subsp enterica serovar Heidelberg str 41565, version 2.01: 18 reactions and 29 genes.

1. ADP:alpha-D-aldose-1-phosphate adenylyltransferase
   ADP + beta-L-Aldose 1-phosphate <=> ADP-aldose + phosphate  (cytosol)
   Genes: WP_001092252.1

2. Amide hydrolase
   Amide + H2O <=> R total + Ammonium  (cytosol)
   Genes: SEEH1565_RS42610 or WP_000800209.1

3. cyclic 2,3-diphosphoglycerate synthase
   2,3-bisphosphonato-D-glycerate(5-) + ATP + H+ <=> ADP + Cyclic 2,3-bisphospho-D-glycerate + phosphate  (cytosol)
   Genes: SEEH1565_RS45430 or WP_001219244.1

4. D-Glyceraldehyde 3-phosphate phosphatase
   L-arginine + Glyceraldehyde 3-phosphate <=> H+ + L-N2-(2-Carboxyethyl)arginine + phosphate  (cytosol)
   Genes: SEEH1565_RS38500 or WP_000357288.1

5. Carboxylic Acid Dissociation, EC 4.2.1.1
   CO2 + H2O <=> H+ + Bicarbonate  (cytosol)
   Genes: SEEH1565_RS28900 or WP_000651591.1

6. Peptidylproline Cis-Trans-Isomerase, EC 5.2.1.8
   Peptidylproline-(Omega=0) <=> Peptidylproline-(Omega=180)  (cytosol)
   Genes: WP_000861341.1 or WP_000969434.1

7. Histone Acetyltransferase, EC 2.3.1.48
   Histone-N6-Acetyl-L-Lysine + CoA <=> Histone-L-Lysine + Acetyl-CoA  (cytosol)
   Genes: WP_000965732.1

8. Aminoacyl-tRNA Aminoacylhydrolase, EC 3.1.1.29
   N-Substituted-Aminoacyl-tRNA + H2O => N-Substituted-Amino-Acid + tRNA  (cytosol)
   Genes: SEEH1565_RS31425

9. S-Adenosyl-L-Methionine:2- (3-Carboxy-3-Aminopropyl)-L-Histidine Methyltransferase, EC 2.1.1.98
   Peptide-2-[3-Carboxy-3-(Methylammonio)Propyl]-L-Histidine + S-Adenosyl-L-homocysteine + H+ <=> Peptide-2-(3-Carboxy-3-Aminopropyl)-L-Histidine + S-Adenosyl-L-methionine  (cytosol)
   Genes: WP_000068733.1

10. 2-Oxo-acid carboxy-lyase
   2-Oxocarboxylate + H+ <=> Aldehyde + CO2  (cytosol)
   Genes: SEEH1565_RS32580

11. primary_alcohol:NAD+ oxidoreductase
   Primary alcohol + NAD+ <=> Aldehyde + H+ + NADH  (cytosol)
   Genes: WP_000864920.1 or SEEH1565_RS37140 or SEEH1565_RS36825 or WP_000152574.1

12. alcohol:NAD+ oxidoreductase
   2-Hydroxymethylnaphthalene + NAD+ <=> 2-Naphthaldehyde + H+ + NADH  (cytosol)
   Genes: WP_000864920.1 or WP_000152574.1 or SEEH1565_RS36825 or SEEH1565_RS37140

13. alcohol:NAD+ oxidoreductase
   1-Hydroxymethylnaphthalene + NAD+ <=> 1-Naphthaldehyde + H+ + NADH  (cytosol)
   Genes: WP_000152574.1 or SEEH1565_RS37140 or SEEH1565_RS36825 or WP_000864920.1

14. Orthophosphoric-monoester phosphohydrolase (alkaline optimum)
   H2O + Phosphate monoester <=> H+ + alcohol + phosphate  (cytosol)
   Genes: WP_000217908.1 or WP_000985539.1

15. NAD+:peptide-diphthamide N-(ADP-D-ribosyl)transferase
   NAD+ + Peptide diphthamide <=> H+ + Nicotinamide + Peptide N-(ADP-D-ribosyl)diphthamide  (cytosol)
   Genes: WP_000477838.1 or SEEH1565_RS29940

16. [Acetyl-CoA carboxylase] phosphate phosphohydrolase
   [Acetyl-CoA carboxylase] phosphate + H2O <=> [Acetyl-CoA carboxylase] + H+ + phosphate  (cytosol)
   Genes: WP_000482226.1

17. Peroxidase (Multiple Substrates), EC 1.11.1.21, 1.11.1.6, 1.11.1.7
   Hydrogen peroxide + methanol => formaldehyde + 2 H2O  (cytosol)
   Genes: (WP_000019097.1 or SEEH1565_RS42645 or SEEH1565_RS32180 or WP_000488349.1) or (WP_000244731.1 or SEEH1565_RS42645)

18. Secondary_alcohol:NAD+ oxidoreductase
   Secondary alcohol + NAD+ <=> H+ + Ketone + NADH  (cytosol)
   Genes: SEEH1565_RS36825 or SEEH1565_RS37140 or WP_000152574.1 or WP_000864920.1

Genes: WP_001092252.1, SEEH1565_RS42610, WP_000800209.1, SEEH1565_RS45430, WP_001219244.1, SEEH1565_RS38500, WP_000357288.1, SEEH1565_RS28900, WP_000651591.1, WP_000861341.1, WP_000969434.1, WP_000965732.1, SEEH1565_RS31425, WP_000068733.1, SEEH1565_RS32580, WP_000864920.1, WP_000152574.1, SEEH1565_RS36825, SEEH1565_RS37140, WP_000217908.1, WP_000985539.1, WP_000477838.1, SEEH1565_RS29940, WP_000482226.1, WP_000019097.1, SEEH1565_RS42645, SEEH1565_RS32180, WP_000488349.1, WP_000244731.1

Subsystem: Miscellaneous